A KEGG organism pathway
Organism: Cellulophaga algicola (Prokaryotes > Bacteria > Bacteroidota > Cellulophaga) (part 6 of 7)
Derived from the reference map by orthology, which does not show that the pathway is active here.

Further reactions:
- Adenosine <=> Adenine. Adenosine + Orthophosphate <=> Adenine + alpha-D-Ribose 1-phosphate (R01561, EC 2.4.2.1). Catalysed by purine-nucleoside phosphorylase: Celal_0939; purine/pyrimidine-nucleoside phosphorylase: Celal_3795.
- ATP <=> 3',5'-Cyclic AMP. ATP <=> 3',5'-Cyclic AMP + Diphosphate (R00089, EC 4.6.1.1). Catalysed by adenylate cyclase: Celal_1269.
- dATP <=> dADP. dATP + Pyruvate <=> dADP + Phosphoenolpyruvate (R01138, EC 2.7.1.40). Catalysed by pyruvate kinase: Celal_1276, Celal_2937.
- dADP <=> dAMP. ATP + dAMP <=> ADP + dADP (R01547, EC 2.7.4.3). Catalysed by adenylate kinase: Celal_0669, Celal_3186.
- dAMP <=> Deoxyadenosine. dAMP + H2O <=> Deoxyadenosine + Orthophosphate (R02088, EC 3.1.3.5). Catalysed by 5'-nucleotidase: Celal_4271; 5'/3'-nucleotidase: Celal_0912.
- Deoxyadenosine <=> Adenine. Deoxyadenosine + Orthophosphate <=> Adenine + 2-Deoxy-D-ribose 1-phosphate (R02557, EC 2.4.2.1). Catalysed by purine-nucleoside phosphorylase: Celal_0939.
- dAMP <=> Deoxyadenosine. ATP + Deoxyadenosine <=> ADP + dAMP (R02089, EC 2.7.1.76). Catalysed by deoxyadenosine/deoxycytidine kinase: Celal_2157.
- L-Methionine <=> Methanethiol. L-Methionine + H2O <=> Methanethiol + Ammonia + 2-Oxobutanoate (R00654, EC 4.4.1.11). Catalysed by methionine-gamma-lyase: Celal_3630.
- L-Methionine <=> L-Methionine S-oxide. L-Methionine + Thioredoxin disulfide + H2O <=> L-Methionine S-oxide + Thioredoxin (R02025, EC 1.8.4.14). Catalysed by L-methionine (R)-S-oxide reductase: Celal_0902.
- Cob(I)yrinate a,c diamide <=> Adenosyl cobyrinate a,c diamide. Cob(I)yrinate a,c diamide + ATP <=> Adenosyl cobyrinate a,c diamide + Triphosphate (R05220, EC 2.5.1.17). Catalysed by cob(I)alamin adenosyltransferase: Celal_2664.
- Hypoxanthine <=> Adenine. Adenine + H2O <=> Hypoxanthine + Ammonia (R01244, EC 3.5.4.2). Catalysed by adenine deaminase: Celal_0285.
- Hypoxanthine <=> Deoxyinosine. Deoxyinosine + Orthophosphate <=> Hypoxanthine + 2-Deoxy-D-ribose 1-phosphate (R02748, EC 2.4.2.1). Catalysed by purine-nucleoside phosphorylase: Celal_0939.
- Dimethylallyl diphosphate <=> tRNA containing 6-isopentenyladenosine. Dimethylallyl diphosphate + tRNA adenine <=> Diphosphate + tRNA containing 6-isopentenyladenosine (R01122, EC 2.5.1.75). Catalysed by tRNA dimethylallyltransferase: Celal_4253.
- 3-Methyl-2-oxobutanoic acid <=> [Dihydrolipoyllysine-residue (2-methylpropanoyl)transferase] S-(2-methylpropanoyl)dihydrolipoyllysine. 3-Methyl-2-oxobutanoic acid + Enzyme N6-(lipoyl)lysine <=> [Dihydrolipoyllysine-residue (2-methylpropanoyl)transferase] S-(2-methylpropanoyl)dihydrolipoyllysine + CO2 (R01701, EC 1.2.4.4). Catalysed by 2-oxoisovalerate dehydrogenase E1 component: Celal_3836.
- 2-Oxobutanoate <=> 2-(alpha-Hydroxypropyl)thiamine diphosphate. 2-Oxobutanoate + Thiamin diphosphate <=> 2-(alpha-Hydroxypropyl)thiamine diphosphate + CO2 (R10996, EC 1.2.4.4). Catalysed by 2-oxoisovalerate dehydrogenase E1 component: Celal_3836.
- 2-(alpha-Hydroxypropyl)thiamine diphosphate <=> Enzyme N6-(S-propyldihydrolipoyl)lysine. 2-(alpha-Hydroxypropyl)thiamine diphosphate + Enzyme N6-(lipoyl)lysine <=> Enzyme N6-(S-propyldihydrolipoyl)lysine + Thiamin diphosphate (R10997, EC 1.2.4.4). Catalysed by 2-oxoisovalerate dehydrogenase E1 component: Celal_3836.
- (S)-3-Methyl-2-oxopentanoic acid <=> [Dihydrolipoyllysine-residue (2-methylpropanoyl)transferase] S-(2-methylbutanoyl)dihydrolipoyllysine. (S)-3-Methyl-2-oxopentanoic acid + Enzyme N6-(lipoyl)lysine <=> [Dihydrolipoyllysine-residue (2-methylpropanoyl)transferase] S-(2-methylbutanoyl)dihydrolipoyllysine + CO2 (R04225, EC 1.2.4.4). Catalysed by 2-oxoisovalerate dehydrogenase E1 component: Celal_3836.
- alpha-D-Glucose <=> D-Fructose (R00878, EC 5.3.1.5). Catalysed by xylose isomerase: Celal_2451.
- D-Fructose <=> D-Fructose 6-phosphate. ATP + D-Fructose <=> ADP + D-Fructose 6-phosphate (R00760, EC 2.7.1.4). Catalysed by fructokinase: Celal_2592.
- D-Fructose 1-phosphate <=> Glycerone phosphate. D-Fructose 1-phosphate <=> Glycerone phosphate + D-Glyceraldehyde (R02568, EC 4.1.2.13). Catalysed by fructose-bisphosphate aldolase, class II: Celal_2244; fructose-bisphosphate aldolase, class I: Celal_2960.
- alpha-D-Glucose <=> beta-D-Glucose (R01602, EC 5.1.3.3). Catalysed by aldose 1-epimerase: Celal_2515, Celal_2647.
- beta-D-Glucose <=> beta-D-Glucose 6-phosphate. ATP + beta-D-Glucose <=> ADP + beta-D-Glucose 6-phosphate (R01600, EC 2.7.1.2). Catalysed by glucokinase: Celal_2959.
- beta-D-Glucose <=> beta-D-Glucose 6-phosphate. Polyphosphate + beta-D-Glucose <=> Polyphosphate + beta-D-Glucose 6-phosphate (R02187, EC 2.7.1.63). Catalysed by polyphosphate glucokinase: Celal_0530.
- alpha-D-Glucose <=> Dextrin. Dextrin + H2O <=> D-Glucose + Dextrin (R01791, EC 3.2.1.3). Catalysed by glucoamylase: Celal_2994.
- CTP <=> CMP. CTP + H2O <=> CMP + Diphosphate (R00515, EC 3.6.1.-). Catalysed by nucleoside triphosphate pyrophosphatase: Celal_3369.
- CMP <=> Cytidine. CMP + H2O <=> Cytidine + Orthophosphate (R00511, EC 3.1.3.5). Catalysed by 5'-nucleotidase: Celal_4271; 5'/3'-nucleotidase: Celal_0912.
- Cytidine <=> Uridine. Cytidine + H2O <=> Uridine + Ammonia (R01878, EC 3.5.4.5). Catalysed by cytidine deaminase: Celal_0749.
- Cytidine <=> Cytosine. Cytidine + Orthophosphate <=> Cytosine + alpha-D-Ribose 1-phosphate (R02296, EC 2.4.2.2). Catalysed by purine/pyrimidine-nucleoside phosphorylase: Celal_3795.
- CMP <=> Cytidine. ATP + Cytidine <=> ADP + CMP (R00513, EC 2.7.1.48). Catalysed by uridine kinase: Celal_2781.
- CMP <=> Cytidine. UTP + Cytidine <=> UDP + CMP (R00516). Catalysed by uridine kinase: Celal_2781.
- CMP <=> Cytidine. GTP + Cytidine <=> GDP + CMP (R00517, EC 2.7.1.48). Catalysed by uridine kinase: Celal_2781.
- CMP <=> Cytidine. dATP + Cytidine <=> dADP + CMP (R01548). Catalysed by uridine kinase: Celal_2781.
- CMP <=> Cytidine. dGTP + Cytidine <=> dGDP + CMP (R02091). Catalysed by uridine kinase: Celal_2781.
- CMP <=> Cytidine. dCTP + Cytidine <=> dCDP + CMP (R02371). Catalysed by uridine kinase: Celal_2781.
- CMP <=> Cytidine. dUTP + Cytidine <=> dUDP + CMP (R02372). Catalysed by uridine kinase: Celal_2781.
- CDP <=> CMP. ATP + CMP <=> ADP + CDP (R00512, EC 2.7.4.25). Catalysed by CMP/dCMP kinase: Celal_2883.
- dUMP <=> dCMP. dCMP + H2O <=> dUMP + Ammonia (R01663, EC 3.5.4.12). Catalysed by dCMP deaminase: Celal_1728.
- L-Serine <=> Dehydroalanine. L-Serine <=> Dehydroalanine + H2O (R00590, EC 4.3.1.17). Catalysed by L-serine dehydratase: Celal_3389.
- L-Serine <=> L-Cysteine. L-Serine + Hydrogen sulfide <=> L-Cysteine + H2O (R00891, EC 4.2.1.22). Catalysed by cystathionine beta-synthase: Celal_3438.
- L-Serine <=> 5,10-Methylenetetrahydromethanopterin. L-Serine + 5,6,7,8-Tetrahydromethanopterin <=> 5,10-Methylenetetrahydromethanopterin + Glycine + H2O (R09099, EC 2.1.2.1). Catalysed by glycine hydroxymethyltransferase: Celal_3676.
- Chitobiose <=> N-Acetyl-D-glucosamine. Chitobiose + H2O <=> 2 N-Acetyl-D-glucosamine (R00022, EC 3.2.1.52). Catalysed by beta-N-acetylhexosaminidase: Celal_2789, Celal_3115; hexosaminidase: Celal_0302.
- Uroporphyrinogen I <=> Coproporphyrinogen I. Uroporphyrinogen I <=> Coproporphyrinogen I + 4 CO2 (R04972, EC 4.1.1.37). Catalysed by uroporphyrinogen decarboxylase: Celal_1639.
- Protoporphyrin <=> Magnesium protoporphyrin. ATP + Protoporphyrin + Magnesium cation + H2O <=> ADP + Orthophosphate + Magnesium protoporphyrin + 2 H+ (R03877, EC 6.6.1.1). Catalysed by magnesium chelatase subunit I: Celal_4143.
- Heme <=> Heme O. Heme + H2O + trans,trans-Farnesyl diphosphate <=> Heme O + Diphosphate (R07411, EC 2.5.1.141). Catalysed by heme o synthase: Celal_2081.
- Heme O <=> Heme A. Heme O + H2O + 2 Acceptor <=> Heme A + 2 Reduced acceptor (R07412, EC 1.17.99.9). Catalysed by heme a synthase: Celal_0320.
- Hydroxyproline <=> L-1-Pyrroline-3-hydroxy-5-carboxylate. Hydroxyproline + NAD+ <=> L-1-Pyrroline-3-hydroxy-5-carboxylate + NADH + H+ (R03291, EC 1.5.1.2). Catalysed by pyrroline-5-carboxylate reductase: Celal_0957, Celal_1716.
- Hydroxyproline <=> L-1-Pyrroline-3-hydroxy-5-carboxylate. Hydroxyproline + NADP+ <=> L-1-Pyrroline-3-hydroxy-5-carboxylate + NADPH + H+ (R03293, EC 1.5.1.2). Catalysed by pyrroline-5-carboxylate reductase: Celal_0957, Celal_1716.
- alpha-D-Ribose 1-phosphate <=> D-Ribose 5-phosphate (R01057, EC 5.4.2.2). Catalysed by phosphoglucomutase: Celal_0092.
- UMP <=> UTP. UTP + H2O <=> UMP + Diphosphate (R00662, EC 3.6.1.-). Catalysed by nucleoside triphosphate pyrophosphatase: Celal_3369.
- UMP <=> Uridine. UMP + H2O <=> Uridine + Orthophosphate (R00963, EC 3.1.3.5). Catalysed by 5'-nucleotidase: Celal_4271; 5'/3'-nucleotidase: Celal_0912.
- UMP <=> Uracil. UMP + Diphosphate <=> Uracil + 5-Phospho-alpha-D-ribose 1-diphosphate (R00966, EC 2.4.2.9). Catalysed by uracil phosphoribosyltransferase: Celal_2818; pyrimidine operon attenuation protein / uracil phosphoribosyltransferase: Celal_2537, Celal_2886.
- UMP <=> Uridine. UTP + Uridine <=> UDP + UMP (R00967). Catalysed by uridine kinase: Celal_2781.
- UMP <=> Uridine. GTP + Uridine <=> GDP + UMP (R00968, EC 2.7.1.48). Catalysed by uridine kinase: Celal_2781.
- UMP <=> Uridine. ITP + Uridine <=> IDP + UMP (R00970). Catalysed by uridine kinase: Celal_2781.
- UMP <=> Uridine. dGTP + Uridine <=> dGDP + UMP (R01880). Catalysed by uridine kinase: Celal_2781.
- UMP <=> Uridine. dTTP + Uridine <=> dTDP + UMP (R02097). Catalysed by uridine kinase: Celal_2781.
- UMP <=> Uridine. dCTP + Uridine <=> dCDP + UMP (R02327). Catalysed by uridine kinase: Celal_2781.
- UMP <=> Uridine. dUTP + Uridine <=> dUDP + UMP (R02332). Catalysed by uridine kinase: Celal_2781.
- Thiamin diphosphate <=> Thiamin monophosphate. Thiamin diphosphate + H2O <=> Thiamin monophosphate + Orthophosphate (R00615, EC 3.6.1.-). Catalysed by ribosome biogenesis GTPase / thiamine phosphate phosphatase: Celal_2186.
- Thiamin diphosphate <=> Thiamin triphosphate. Thiamin diphosphate + ADP <=> Thiamin triphosphate + AMP (R11319, EC 2.7.4.3). Catalysed by adenylate kinase: Celal_0669, Celal_3186.
- 4-Hydroxybenzaldehyde <=> 4-Cresol. 4-Cresol + 4 Oxidized azurin + H2O <=> 4-Hydroxybenzaldehyde + 4 Reduced azurin + 4 H+ (R02675, EC 1.17.9.1). Catalysed by 4-cresol dehydrogenase (hydroxylating) flavoprotein subunit: Celal_4032.
- 2-Polyprenyl-6-methoxy-1,4-benzoquinone <=> 2-Polyprenyl-3-methyl-6-methoxy-1,4-benzoquinone. 2-Polyprenyl-6-methoxy-1,4-benzoquinone + S-Adenosyl-L-methionine <=> 2-Polyprenyl-3-methyl-6-methoxy-1,4-benzoquinone + S-Adenosyl-L-homocysteine (R08774). Catalysed by demethylmenaquinone methyltransferase / 2-methoxy-6-polyprenyl-1,4-benzoquinol methylase: Celal_2248.
- Links Ubiquinol and Ubiquinone. 2 Ubiquinol + Oxygen + 4 H+ <=> 2 Ubiquinone + 2 H2O + 4 H+ (R11325, EC 7.1.1.7). Catalysed by cytochrome bd ubiquinol oxidase subunit I: Celal_4228; cytochrome bd ubiquinol oxidase subunit II: Celal_4229.
- meso-2,6-Diaminoheptanedioate <=> UDP-N-acetylmuramoyl-L-alanyl-gamma-D-glutamyl-meso-2,6-diaminopimelate. ATP + UDP-N-acetylmuramoyl-L-alanyl-D-glutamate + meso-2,6-Diaminoheptanedioate <=> ADP + Orthophosphate + UDP-N-acetylmuramoyl-L-alanyl-gamma-D-glutamyl-meso-2,6-diaminopimelate (R02788, EC 6.3.2.13). Catalysed by UDP-N-acetylmuramoyl-L-alanyl-D-glutamate--2,6-diaminopimelate ligase: Celal_2211.
- UDP-N-acetylmuramoyl-L-alanyl-gamma-D-glutamyl-meso-2,6-diaminopimelate <=> UDP-N-acetylmuramoyl-L-alanyl-D-glutamyl-6-carboxy-L-lysyl-D-alanyl-D-alanine. ATP + UDP-N-acetylmuramoyl-L-alanyl-gamma-D-glutamyl-meso-2,6-diaminopimelate + D-Alanyl-D-alanine <=> ADP + Orthophosphate + UDP-N-acetylmuramoyl-L-alanyl-D-glutamyl-6-carboxy-L-lysyl-D-alanyl-D-alanine (R04617, EC 6.3.2.10). Catalysed by UDP-N-acetylmuramoyl-tripeptide--D-alanyl-D-alanine ligase: Celal_0752.
- UDP-N-acetylmuramoyl-L-alanyl-D-glutamyl-6-carboxy-L-lysyl-D-alanyl-D-alanine <=> Undecaprenyl-diphospho-N-acetylmuramoyl-L-alanyl-D-glutamyl-meso-2,6-diaminopimeloyl-D-alanyl-D-alanine. UDP-N-acetylmuramoyl-L-alanyl-D-glutamyl-6-carboxy-L-lysyl-D-alanyl-D-alanine + di-trans,poly-cis-Undecaprenyl phosphate <=> UMP + Undecaprenyl-diphospho-N-acetylmuramoyl-L-alanyl-D-glutamyl-meso-2,6-diaminopimeloyl-D-alanyl-D-alanine (R05630, EC 2.7.8.13). Catalysed by phospho-N-acetylmuramoyl-pentapeptide-transferase: Celal_2212.
- Undecaprenyl-diphospho-N-acetylmuramoyl-L-alanyl-D-glutamyl-meso-2,6-diaminopimeloyl-D-alanyl-D-alanine <=> Undecaprenyl-diphospho-N-acetylmuramoyl-(N-acetylglucosamine)-L-alanyl-D-glutamyl-meso-2,6-diaminopimeloyl-D-alanyl-D-alanine. Undecaprenyl-diphospho-N-acetylmuramoyl-L-alanyl-D-glutamyl-meso-2,6-diaminopimeloyl-D-alanyl-D-alanine + UDP-N-acetyl-alpha-D-glucosamine <=> Undecaprenyl-diphospho-N-acetylmuramoyl-(N-acetylglucosamine)-L-alanyl-D-glutamyl-meso-2,6-diaminopimeloyl-D-alanyl-D-alanine + UDP (R05032, EC 2.4.1.227). Catalysed by UDP-N-acetylglucosamine--N-acetylmuramyl-(pentapeptide) pyrophosphoryl-undecaprenol N-acetylglucosamine transferase: Celal_2215.
- Sucrose <=> D-Glucose + D-Fructose. Sucrose + H2O <=> D-Fructose + D-Glucose (R00801, EC 3.2.1.20). Catalysed by alpha-glucosidase: Celal_2875.
- alpha,alpha-Trehalose <=> D-Glucose. alpha,alpha-Trehalose + H2O <=> 2 D-Glucose (R00010, EC 3.2.1.28). Catalysed by alpha,alpha-trehalase: Celal_1908.
- UDP-glucose <=> alpha,alpha'-Trehalose 6-phosphate. UDP-glucose + alpha-D-Glucose 6-phosphate <=> UDP + alpha,alpha'-Trehalose 6-phosphate (R02737, EC 2.4.1.15). Catalysed by trehalose 6-phosphate synthase/phosphatase: trehalose 6-phosphatase (Celal_0108).
- alpha,alpha'-Trehalose 6-phosphate <=> alpha,alpha-Trehalose. alpha,alpha'-Trehalose 6-phosphate + H2O <=> alpha,alpha-Trehalose + Orthophosphate (R02778, EC 3.1.3.12). Catalysed by trehalose 6-phosphate synthase/phosphatase: trehalose 6-phosphatase.
- Cellobiose <=> D-Glucose. Cellobiose + H2O <=> 2 D-Glucose (R00306, EC 3.2.1.21). Catalysed by beta-glucosidase: Celal_0470, Celal_1802; beta-glucosidase: Celal_0791.
- Cellulose <=> Cellodextrin. Cellulose + H2O <=> Cellulose + Cellodextrin (R11307, EC 3.2.1.4). Catalysed by endoglucanase: Celal_2753, Celal_3584, Celal_3912.
- Cellodextrin <=> Cellobiose. Cellodextrin + (n-2) H2O <=> (n-2) D-Glucose + Cellobiose (R02887, EC 3.2.1.21). Catalysed by beta-glucosidase: Celal_0470, Celal_1802; beta-glucosidase: Celal_0791.
- Cellodextrin <=> Cellobiose (R11308, EC 3.2.1.4). Catalysed by endoglucanase: Celal_2753, Celal_3584, Celal_3912.
- beta-D-Glucoside <=> D-Glucose. beta-D-Glucoside + H2O <=> D-Glucose + ROH (R03527, EC 3.2.1.21). Catalysed by beta-glucosidase: Celal_0470, Celal_1802; beta-glucosidase: Celal_0791.
- D-Glucuronolactone <=> D-Glucarate. D-Glucuronolactone + NAD+ + 2 H2O <=> D-Glucarate + NADH + H+ (R02957, EC 1.2.1.3). Catalysed by aldehyde dehydrogenase (NAD+): Celal_3659.
- O-Succinyl-L-homoserine <=> L-Homocysteine. O-Succinyl-L-homoserine + Hydrogen sulfide <=> L-Homocysteine + Succinate (R01288, EC 2.5.1.-). Catalysed by O-succinylhomoserine sulfhydrylase: Celal_2163.
- Indole-3-acetaldehyde <=> Indole-3-acetate. Indole-3-acetaldehyde + NAD+ + H2O <=> Indole-3-acetate + NADH + H+ (R02678, EC 1.2.1.3). Catalysed by aldehyde dehydrogenase (NAD+): Celal_3659.
- (Indol-3-yl)acetamide <=> Indole-3-acetate. (Indol-3-yl)acetamide + H2O <=> Indole-3-acetate + Ammonia (R03096, EC 3.5.1.4). Catalysed by amidase: Celal_2431.
- 3-Indoleacetonitrile <=> Indole-3-acetate. 3-Indoleacetonitrile + 2 H2O <=> Indole-3-acetate + Ammonia (R03093, EC 3.5.5.1). Catalysed by nitrilase: Celal_0969.
- L-Formylkynurenine <=> Formylanthranilate. L-Formylkynurenine + H2O <=> Formylanthranilate + L-Alanine (R03936, EC 3.7.1.3). Catalysed by kynureninase: Celal_2292.
- Anthranilate <=> L-Kynurenine. L-Kynurenine + H2O <=> Anthranilate + L-Alanine (R00987, EC 3.7.1.3). Catalysed by kynureninase: Celal_2292.
- 3-Hydroxyanthranilate <=> Cinnavalininate. 2 3-Hydroxyanthranilate + 4 Oxygen <=> Cinnavalininate + 2 Superoxide + 2 Hydrogen peroxide + 2 H+ (R02670, EC 1.11.1.21, 1.11.1.6). Catalysed by catalase: Celal_3010, Celal_3574; catalase-peroxidase: Celal_1173.
- Nicotinate D-ribonucleotide <=> Nicotinate D-ribonucleoside. Nicotinate D-ribonucleotide + H2O <=> Nicotinate D-ribonucleoside + Orthophosphate (R03346, EC 3.1.3.5). Catalysed by 5'-nucleotidase: Celal_4271; 5'/3'-nucleotidase: Celal_0912.
- Nicotinate D-ribonucleoside <=> Nicotinate. Nicotinate D-ribonucleoside + Orthophosphate <=> Nicotinate + alpha-D-Ribose 1-phosphate + H+ (R02295, EC 2.4.2.1). Catalysed by purine-nucleoside phosphorylase: Celal_0939.
- NAD+ <=> NADP+. ATP + NAD+ <=> ADP + NADP+ (R00104, EC 2.7.1.23). Catalysed by NAD+ kinase: Celal_2133.
- NAD+ <=> Nicotinamide. NAD+ + Histone N6-acetyl-L-lysine + H2O <=> Nicotinamide + Histone-L-lysine + O-Acetyl-ADP-ribose + H+ (R10633, EC 2.3.1.286). Catalysed by NAD-dependent protein deacetylase/lipoamidase: Celal_0051.
- NAD+ <=> Nicotinamide. NAD+ + Protein N6-acetyl-L-lysine + H2O <=> Nicotinamide + Protein lysine + O-Acetyl-ADP-ribose + H+ (R10634, EC 2.3.1.286). Catalysed by NAD-dependent protein deacetylase/lipoamidase: Celal_0051.
- dGDP <=> dGTP. dGTP + Pyruvate <=> dGDP + Phosphoenolpyruvate (R01858, EC 2.7.1.40). Catalysed by pyruvate kinase: Celal_1276, Celal_2937.
- dGDP <=> dGMP. ATP + dGMP <=> ADP + dGDP (R02090, EC 2.7.4.8). Catalysed by guanylate kinase: Celal_1751.
- dCDP <=> dCMP. ATP + dCMP <=> ADP + dCDP (R01665, EC 2.7.4.25). Catalysed by CMP/dCMP kinase: Celal_2883.
- Links Enzyme N6-(lipoyl)lysine + 4-Methyl-2-oxopentanoate and [Dihydrolipoyllysine-residue (2-methylpropanoyl)transferase] S-(3-methylbutanoyl)dihydrolipoyllysine. 4-Methyl-2-oxopentanoate + Enzyme N6-(lipoyl)lysine <=> [Dihydrolipoyllysine-residue (2-methylpropanoyl)transferase] S-(3-methylbutanoyl)dihydrolipoyllysine + CO2 (R01702, EC 1.2.4.4). Catalysed by 2-oxoisovalerate dehydrogenase E1 component: Celal_3836.
- (beta-D-Mannuronate)n <=> (Alginate)n (R08693, EC 5.1.3.37). Catalysed by mannuronan 5-epimerase: Celal_3935.
- (Alginate)n <=> Oligouronide with 4-deoxy-alpha-L-erythro-hex-4-enopyranuronosyl group (R03706, EC 4.2.2.3). Catalysed by poly(beta-D-mannuronate) lyase: Celal_0442, Celal_4222.
- 1,4-beta-D-Mannan <=> D-Mannose. 1,4-beta-D-Mannan + (n-1) H2O <=> n D-Mannose (R01332, EC 3.2.1.78). Catalysed by mannan endo-1,4-beta-mannosidase: Celal_1925.
- L-Alanine <=> Pyruvate. L-Alanine + NAD+ + H2O <=> Pyruvate + Ammonia + NADH + H+ (R00396, EC 1.4.1.1). Catalysed by alanine dehydrogenase: Celal_1034, Celal_4180.
- L-Alanine <=> L-Aspartate. L-Aspartate <=> L-Alanine + CO2 (R00397, EC 4.1.1.12). Catalysed by aspartate 4-decarboxylase: Celal_4230.
- L-Alanine <=> D-Alanine (R00401, EC 5.1.1.1). Catalysed by alanine racemase: Celal_1322.
- 4-Guanidinobutanamide <=> 4-Guanidinobutanoate. 4-Guanidinobutanamide + H2O <=> 4-Guanidinobutanoate + Ammonia (R03180, EC 3.5.1.4). Catalysed by amidase: Celal_2431.
- Indole <=> L-Tryptophan. L-Serine + Indole <=> L-Tryptophan + H2O (R00674, EC 4.2.1.20). Catalysed by tryptophan synthase alpha chain: Celal_2349; tryptophan synthase beta chain: Celal_2350.
- Pyridoxal phosphate <=> Pyridoxamine phosphate. Pyridoxamine phosphate + H2O + Oxygen <=> Pyridoxal phosphate + Ammonia + Hydrogen peroxide (R00277, EC 1.4.3.5). Catalysed by pyridoxamine 5'-phosphate oxidase: Celal_2626, Celal_2892.
- D-Gluconic acid <=> D-Glucono-1,5-lactone. D-Glucono-1,5-lactone + H2O <=> D-Gluconic acid (R01519, EC 3.1.1.17). Catalysed by gluconolactonase: Celal_0292, Celal_2505.
- D-Glucono-1,5-lactone <=> beta-D-Glucose. beta-D-Glucose + NAD+ <=> D-Glucono-1,5-lactone + NADH + H+ (R01520, EC 1.1.1.47). Catalysed by glucose 1-dehydrogenase: Celal_1811.
- D-Glucono-1,5-lactone <=> beta-D-Glucose. beta-D-Glucose + NADP+ <=> D-Glucono-1,5-lactone + NADPH + H+ (R01521, EC 1.1.1.47). Catalysed by glucose 1-dehydrogenase: Celal_1811.
- D-Gluconic acid <=> 6-Phospho-D-gluconate. ATP + D-Gluconic acid <=> ADP + 6-Phospho-D-gluconate (R01737, EC 2.7.1.12). Catalysed by gluconokinase: Celal_4254.
- 2-Dehydro-3-deoxy-D-gluconate <=> (4S)-4,6-Dihydroxy-2,5-dioxohexanoate. 2-Dehydro-3-deoxy-D-gluconate + NAD+ <=> (4S)-4,6-Dihydroxy-2,5-dioxohexanoate + NADH + H+ (R01542, EC 1.1.1.127). Catalysed by 2-dehydro-3-deoxy-D-gluconate 5-dehydrogenase: Celal_2519.
- Tryptamine <=> Indole-3-acetaldehyde. Tryptamine + H2O + Oxygen <=> Indole-3-acetaldehyde + Ammonia + Hydrogen peroxide (R02173, EC 1.4.3.4). Catalysed by monoamine oxidase: Celal_1356.
- Thymine <=> Thymidine. Thymidine + Orthophosphate <=> Thymine + 2-Deoxy-D-ribose 1-phosphate (R01570, EC 2.4.2.2). Catalysed by purine/pyrimidine-nucleoside phosphorylase: Celal_3795.
- Thymidine <=> dTMP. ATP + Thymidine <=> ADP + dTMP (R01567, EC 2.7.1.21). Catalysed by thymidine kinase: Celal_1321.
- dTTP <=> dTMP. dTTP + H2O <=> dTMP + Diphosphate (R11323, EC 3.6.1.-). Catalysed by nucleoside triphosphate pyrophosphatase: Celal_3369.
- Thymidine <=> dTMP. dTMP + H2O <=> Thymidine + Orthophosphate (R01569, EC 3.1.3.5). Catalysed by 5'-nucleotidase: Celal_4271; 5'/3'-nucleotidase: Celal_0912.
- 7,8-Diaminononanoate <=> 8-Amino-7-(carboxyamino)nonanoate. 7,8-Diaminononanoate + CO2 <=> 8-Amino-7-(carboxyamino)nonanoate (R12933, EC 6.3.3.3). Catalysed by dethiobiotin synthetase: Celal_1106.
- 3-Hydroxypimeloyl-CoA <=> 3-Oxopimeloyl-CoA. 3-Hydroxypimeloyl-CoA + NAD+ <=> 3-Oxopimeloyl-CoA + NADH + H+ (R05305, EC 1.1.1.35). Catalysed by 3-hydroxyacyl-CoA dehydrogenase: Celal_0104.
- 3-Oxopimeloyl-CoA <=> Glutaryl-CoA. 3-Oxopimeloyl-CoA + CoA <=> Glutaryl-CoA + Acetyl-CoA (R05586, EC 2.3.1.16). Catalysed by acetyl-CoA acyltransferase: Celal_0105.
- Biotin <=> Biotinyl-5'-AMP. ATP + Biotin <=> Diphosphate + Biotinyl-5'-AMP (R01074, EC 6.3.4.15). Catalysed by BirA family transcriptional regulator, biotin operon repressor / biotin---[acetyl-CoA-carboxylase] ligase: Celal_2327.
- Biotinyl-5'-AMP <=> Holo-[carboxylase]. Biotinyl-5'-AMP + Apo-[carboxylase] <=> AMP + Holo-[carboxylase] (R05145, EC 6.3.4.15). Catalysed by BirA family transcriptional regulator, biotin operon repressor / biotin---[acetyl-CoA-carboxylase] ligase: Celal_2327.
- HCO3- <=> CO2. HCO3- + H+ <=> CO2 + H2O (R10092, EC 4.2.1.1). Catalysed by carbonic anhydrase: Celal_1251, Celal_1252.
- Starch <=> alpha-D-Glucose. Starch + H2O <=> D-Glucose + Starch (R01790, EC 3.2.1.3). Catalysed by glucoamylase: Celal_2994.
- Starch <=> Dextrin. Starch <=> Dextrin + Maltose (R02112, EC 3.2.1.1). Catalysed by alpha-amylase: Celal_0048.
- Maltodextrin <=> Maltose. Maltodextrin + H2O <=> Maltose (R11262, EC 3.2.1.1). Catalysed by alpha-amylase: Celal_0048.
- Maltose <=> D-Glucose. Maltose + H2O <=> 2 D-Glucose (R00028, EC 3.2.1.20). Catalysed by alpha-glucosidase: Celal_2875.
- Maltose <=> D-Glucose. Maltose + Orthophosphate <=> D-Glucose + beta-D-Glucose 1-phosphate (R01555, EC 2.4.1.8). Catalysed by maltose phosphorylase: Celal_0978.
- Tetrahydrobiopterin <=> 4a-Hydroxytetrahydrobiopterin. L-Phenylalanine + Tetrahydrobiopterin + Oxygen <=> L-Tyrosine + 4a-Hydroxytetrahydrobiopterin (R07211, EC 1.14.16.1). Catalysed by phenylalanine-4-hydroxylase: Celal_0799.
- 4a-Hydroxytetrahydrobiopterin <=> Dihydrobiopterin. 4a-Hydroxytetrahydrobiopterin <=> Dihydrobiopterin + H2O (R04734, EC 4.2.1.96). Catalysed by 4a-hydroxytetrahydrobiopterin dehydratase: Celal_2911.
- Tetrahydrobiopterin <=> 7,8-Dihydrobiopterin. Tetrahydrobiopterin + NADP+ <=> 7,8-Dihydrobiopterin + NADPH + H+ (R11765, EC 1.5.1.3). Catalysed by dihydrofolate reductase: Celal_2140.
- O-Acetyl-L-serine <=> S-Sulfo-L-cysteine. O-Acetyl-L-serine + Thiosulfate <=> S-Sulfo-L-cysteine + Acetate (R03132, EC 2.5.1.144). Catalysed by S-sulfo-L-cysteine synthase (O-acetyl-L-serine-dependent): Celal_4135.
- Naringenin <=> Naringenin 7-O-beta-D-glucoside. Naringenin 7-O-beta-D-glucoside + H2O <=> Naringenin + beta-D-Glucose (R13081, EC 3.2.1.21). Catalysed by beta-glucosidase: Celal_0470, Celal_1802; beta-glucosidase: Celal_0791.
- Tyramine <=> 4-Hydroxyphenylacetaldehyde. Tyramine + H2O + Oxygen <=> 4-Hydroxyphenylacetaldehyde + Ammonia + Hydrogen peroxide (R02382, EC 1.4.3.4). Catalysed by monoamine oxidase: Celal_1356.
- (S)-4-Hydroxymandelonitrile <=> Dhurrin. Dhurrin + H2O <=> (S)-4-Hydroxymandelonitrile + beta-D-Glucose (R10035, EC 3.2.1.21). Catalysed by beta-glucosidase: Celal_0470, Celal_1802; beta-glucosidase: Celal_0791.
- D-Galactaro-1,4-lactone <=> 5-Dehydro-4-deoxy-D-glucarate (R10847, EC 5.5.1.27). Catalysed by D-galactarolactone cycloisomerase: Celal_0417.
- Molybdoenzyme molybdenum cofactor <=> Guanylyl molybdenum cofactor. Molybdoenzyme molybdenum cofactor + GTP <=> Guanylyl molybdenum cofactor + Diphosphate (R11581, EC 2.7.7.77). Catalysed by molybdenum cofactor guanylyltransferase: Celal_2744.
- Molybdoenzyme molybdenum cofactor <=> Cytidylyl molybdenum cofactor. Molybdoenzyme molybdenum cofactor + CTP <=> Cytidylyl molybdenum cofactor + Diphosphate (R11582, EC 2.7.7.76). Catalysed by molybdenum cofactor cytidylyltransferase: Celal_4109.
- Dopamine <=> 3,4-Dihydroxyphenylacetaldehyde. Dopamine + H2O + Oxygen <=> 3,4-Dihydroxyphenylacetaldehyde + Ammonia + Hydrogen peroxide (R04300, EC 1.4.3.4). Catalysed by monoamine oxidase: Celal_1356.
- 3-Methoxytyramine <=> 3-Methoxy-4-hydroxyphenylacetaldehyde. 3-Methoxytyramine + H2O + Oxygen <=> 3-Methoxy-4-hydroxyphenylacetaldehyde + Hydrogen peroxide + Ammonia (R04890, EC 1.4.3.4). Catalysed by monoamine oxidase: Celal_1356.
- 5-Oxoproline <=> L-Glutamate. ATP + 5-Oxoproline + 2 H2O <=> ADP + Orthophosphate + L-Glutamate (R00251, EC 3.5.2.9). Catalysed by 5-oxoprolinase (ATP-hydrolysing) subunit A: Celal_3656.
- Propanoate <=> Propanoyl-CoA. ATP + Propanoate + CoA <=> AMP + Diphosphate + Propanoyl-CoA (R00925, EC 6.2.1.1). Catalysed by acetyl-CoA synthetase: Celal_2787.
- Propanoate <=> Propanoyl phosphate. ATP + Propanoate <=> ADP + Propanoyl phosphate (R01353, EC 2.7.2.1). Catalysed by acetate kinase: Celal_3042.
- D-Tagatose 6-phosphate <=> D-Tagatose 1,6-bisphosphate. D-Tagatose 6-phosphate + ATP <=> D-Tagatose 1,6-bisphosphate + ADP (R03236, EC 2.7.1.11). Catalysed by 6-phosphofructokinase 1: Celal_3105; 6-phosphofructokinase 2: Celal_2961, Celal_3034; ATP-dependent phosphofructokinase / diphosphate-dependent phosphofructokinase: Celal_4209.
- D-Tagatose 6-phosphate <=> D-Tagatose 1,6-bisphosphate. CTP + D-Tagatose 6-phosphate <=> CDP + D-Tagatose 1,6-bisphosphate (R03237, EC 2.7.1.11). Catalysed by 6-phosphofructokinase 1: Celal_3105; 6-phosphofructokinase 2: Celal_2961, Celal_3034.
- D-Tagatose 6-phosphate <=> D-Tagatose 1,6-bisphosphate. UTP + D-Tagatose 6-phosphate <=> UDP + D-Tagatose 1,6-bisphosphate (R03238, EC 2.7.1.11). Catalysed by 6-phosphofructokinase 1: Celal_3105; 6-phosphofructokinase 2: Celal_2961, Celal_3034.
- D-Tagatose 6-phosphate <=> D-Tagatose 1,6-bisphosphate. ITP + D-Tagatose 6-phosphate <=> IDP + D-Tagatose 1,6-bisphosphate (R03239, EC 2.7.1.11). Catalysed by 6-phosphofructokinase 1: Celal_3105; 6-phosphofructokinase 2: Celal_2961, Celal_3034.
- 4-Aminobutyraldehyde <=> 4-Aminobutanoate. 4-Aminobutyraldehyde + NADP+ + H2O <=> 4-Aminobutanoate + NADPH + H+ (R01986, EC 1.2.1.3). Catalysed by aldehyde dehydrogenase (NAD+): Celal_3659.
- 4-Aminobutyraldehyde <=> 4-Aminobutanoate. 4-Aminobutyraldehyde + NAD+ + H2O <=> 4-Aminobutanoate + NADH + H+ (R02549, EC 1.2.1.3). Catalysed by aldehyde dehydrogenase (NAD+): Celal_3659.
- Putrescine <=> N-Acetylputrescine. Acetyl-CoA + Putrescine <=> CoA + N-Acetylputrescine (R01154, EC 2.3.1.57). Catalysed by diamine N-acetyltransferase: Celal_0006.
- L-Noradrenaline <=> 3,4-Dihydroxymandelaldehyde. L-Noradrenaline + H2O + Oxygen <=> 3,4-Dihydroxymandelaldehyde + Ammonia + Hydrogen peroxide (R02532, EC 1.4.3.4). Catalysed by monoamine oxidase: Celal_1356.
- 3,4-Dihydroxymandelaldehyde <=> L-Adrenaline. L-Adrenaline + H2O + Oxygen <=> 3,4-Dihydroxymandelaldehyde + Methylamine + Hydrogen peroxide (R02919, EC 1.4.3.4). Catalysed by monoamine oxidase: Celal_1356.
- L-Metanephrine <=> 3-Methoxy-4-hydroxyphenylglycolaldehyde. L-Metanephrine + H2O + Oxygen <=> 3-Methoxy-4-hydroxyphenylglycolaldehyde + Hydrogen peroxide + Methylamine (R04894, EC 1.4.3.4). Catalysed by monoamine oxidase: Celal_1356.
- L-Normetanephrine <=> 3-Methoxy-4-hydroxyphenylglycolaldehyde. L-Normetanephrine + H2O + Oxygen <=> 3-Methoxy-4-hydroxyphenylglycolaldehyde + Ammonia + Hydrogen peroxide (R04893, EC 1.4.3.4). Catalysed by monoamine oxidase: Celal_1356.
- L-Glutamate 5-semialdehyde <=> L-Glutamate. L-Glutamate 5-semialdehyde + NAD+ + H2O <=> L-Glutamate + NADH + H+ (R00245, EC 1.2.1.88). Catalysed by 1-pyrroline-5-carboxylate dehydrogenase: Celal_2256.
- 3'-Phosphoadenylyl sulfate <=> Adenylyl sulfate. 3'-Phosphoadenylyl sulfate + H2O <=> Adenylyl sulfate + Orthophosphate (R00508, EC 3.1.3.7). Catalysed by bifunctional oligoribonuclease and PAP phosphatase NrnA: Celal_2756.
- Lactose <=> alpha-D-Glucose + D-Galactose. Lactose + H2O <=> alpha-D-Glucose + D-Galactose (R01678, EC 3.2.1.23). Catalysed by beta-galactosidase: Celal_2497, Celal_2500, Celal_2523.
- Raffinose <=> Sucrose. Raffinose + H2O <=> D-Galactose + Sucrose (R01103, EC 3.2.1.22). Catalysed by alpha-galactosidase: Celal_0756.
- Melibiose <=> D-Glucose. Melibiose + H2O <=> D-Galactose + D-Glucose (R01101, EC 3.2.1.22). Catalysed by alpha-galactosidase: Celal_0756.
- D-Gal alpha 1->6D-Gal alpha 1->6D-Glucose <=> D-Galactose. D-Gal alpha 1->6D-Gal alpha 1->6D-Glucose + H2O <=> D-Galactose + Melibiose (R05549, EC 3.2.1.22). Catalysed by alpha-galactosidase: Celal_0756.
- Raffinose <=> Stachyose. Stachyose + H2O <=> Raffinose + D-Galactose (R03634, EC 3.2.1.22). Catalysed by alpha-galactosidase: Celal_0756.
- sn-Glycerol 3-phosphate <=> Glycerone phosphate. sn-Glycerol 3-phosphate + NAD+ <=> Glycerone phosphate + NADH + H+ (R00842, EC 1.1.1.94). Catalysed by glycerol-3-phosphate dehydrogenase (NAD(P)+): Celal_1220.

This pathway is Metabolic pathways - Cellulophaga algicola.
KEGG pathway cao01100
